One subsystem of Path2Models BMID000000140326, a genome-scale metabolic model of Kosmotoga olearia (strain TBF 19.5.1): 17 reactions and 14 genes.
The model assigns no subsystems; reactions are grouped by the KEGG pathway of their KEGG reaction, so a group may be only a fragment of its pathway. Arrows are two-way because the pipeline did not curate directions.

1. dihydrofolate:NAD+ oxidoreductase, EC 1.5.1.3
   H(+) + NADH(2-) + folate <-> dihydrofolate(2-) + NAD(+)  (intracellular)
   Genes: Kole_2036

2. 5,6,7,8-tetrahydrofolate:NAD+ oxidoreductase, EC 1.5.1.3
   H(+) + NADH(2-) + dihydrofolate(2-) <-> (6S)-5,6,7,8-tetrahydrofolate + NAD(+)  (intracellular)
   Genes: Kole_2036

3. 5,6,7,8-tetrahydrofolate:NAD+ oxidoreductase, EC 1.5.1.3
   2 H(+) + 2 NADH(2-) + folate <-> (6S)-5,6,7,8-tetrahydrofolate + 2 NAD(+)  (intracellular)
   Genes: Kole_2036

4. 5,6,7,8-tetrahydrofolate:NADP+ oxidoreductase, EC 1.5.1.3
   H(+) + dihydrofolate(2-) + NADPH <-> NADP(+) + (6S)-5,6,7,8-tetrahydrofolate  (intracellular)
   Genes: Kole_2036 or MetaCyc_GHRV_2088_MONOMER

5. dihydrofolate:NADP+ oxidoreductase, EC 1.5.1.3
   H(+) + NADPH + folate <-> dihydrofolate(2-) + NADP(+)  (intracellular)
   Genes: Kole_2036

6. 7,8-dihydropteroate:L-glutamate ligase (ADP-forming), EC 6.3.2.12, 6.3.2.17
   H(+) + dihydrofolate(2-) + ADP + phosphate <-> ATP + L-glutamate + 7,8-dihydropteroate  (intracellular)
   Genes: Kole_0510 or Kole_1736 or MetaCyc_GHRV_527_MONOMER

7. 2-amino-4-hydroxy-6-hydroxymethyl-7,8-dihydropteridine-diphosphate:4-aminobenzoate 2-amino-4-hydroxydihydropteridine-6-methenyltransferase, EC 2.5.1.15
   2-Amino-4-hydroxy-6-hydroxymethyl-7,8-dihydropteridine diphosphate + 4-aminobenzoate <-> diphosphate(3-) + 7,8-dihydropteroate  (intracellular)
   Genes: Kole_0275 or MetaCyc_GHRV_284_MONOMER

8. 2-amino-4-hydroxy-6-hydroxymethyl-7,8-dihydropteridine:4-aminobenzoate 2-amino-4-hydroxydihydropteridine-6-methenyltransferase, EC 2.5.1.15
   H2O + 7,8-dihydropteroate <-> 4-aminobenzoate + 2-amino-6-(hydroxymethyl)-7,8-dihydropteridin-4-ol  (intracellular)
   Genes: Kole_0275

9. ATP:2-amino-4-hydroxy-6-hydroxymethyl-7,8-dihydropteridine 6'-pyrophosphotransferase, EC 2.7.6.3
   H(+) + 2-Amino-4-hydroxy-6-hydroxymethyl-7,8-dihydropteridine diphosphate + AMP <-> ATP + 2-amino-6-(hydroxymethyl)-7,8-dihydropteridin-4-ol  (intracellular)
   Genes: Kole_1750 or MetaCyc_GHRV_1797_MONOMER

10. GTP 8,9-lyase (cyclic pyranopterin monophosphate-forming), EC 4.1.99.18
   H2O + GTP <-> diphosphate(3-) + cyclic pyranopterin monophosphate hydrate  (intracellular)
   Genes: Kole_0702 or Kole_0703

11. Tetrahydrofolyl-[Glu](n):L-glutamate gamma-ligase (ADP-forming), EC 6.3.2.17
   Tetrahydrofolyl-[Glu](n) + ATP + L-glutamate <-> Tetrahydrofolyl-[Glu](n) + ADP + phosphate  (intracellular)
   Genes: Kole_0510 or Kole_1736

12. Tetrahydrofolate:L-glutamate gamma-ligase (ADP-forming), EC 6.3.2.17
   ATP + (6S)-5,6,7,8-tetrahydrofolate + L-glutamate <-> a tetrahydrofolate-glutamate + ADP + phosphate  (intracellular)
   Genes: Kole_0510 or Kole_1736

13. 5,6,7,8-tetrahydrofolate:NADP+ oxidoreductase, EC 1.5.1.3
   2 H(+) + 2 NADPH + folate <-> 2 NADP(+) + (6S)-5,6,7,8-tetrahydrofolate  (intracellular)
   Genes: Kole_2036

14. 7-aminomethyl-7-carbaguanine:NADP+ oxidoreductase, EC 1.7.1.13
   3 H(+) + 7-cyano-7-deazaguanine + 2 NADPH <-> 7-ammoniomethyl-7-deazaguanine + 2 NADP(+)  (intracellular)

15. 2-Amino-4-hydroxy-6-(erythro-1,2,3-trihydroxypropyl) dihydropteridine triphosphate phosphohydrolase (alkaline optimum), EC 3.1.3.1
   3 H2O + 7,8-dihydroneopterin 3'-triphosphate(4-) <-> 2 H(+) + 3 phosphate + 7,8-dihydroneopterin  (intracellular)
   Genes: Kole_1359

16. 2-amino-4-hydroxy-6-(erythro-1,2,3-trihydroxypropyl) dihydropteridine triphosphate lyase, EC 4.2.3.12
   H(+) + triphosphate(4-) + 6-pyruvoyl-5,6,7,8-tetrahydropterin <-> H(+) + 7,8-dihydroneopterin 3'-triphosphate(4-)  (intracellular)
   Genes: Kole_1946 or MetaCyc_GHRV_1997_MONOMER

17. 7,8-dihydroneopterin 3'-triphosphate acetaldehyde-lyase (6-carboxy-5,6,7,8-tetrahydropterin and triphosphate-forming), EC 4.1.2.50
   H(+) + H2O + 7,8-dihydroneopterin 3'-triphosphate(4-) <-> 2 H(+) + 6-carboxy-5,6,7,8-tetrahydropterin + triphosphate(4-) + acetaldehyde  (intracellular)
   Genes: Kole_1946

Genes: Kole_2036, MetaCyc_GHRV_2088_MONOMER, Kole_0510, Kole_1736, MetaCyc_GHRV_527_MONOMER, Kole_0275, MetaCyc_GHRV_284_MONOMER, Kole_1750, MetaCyc_GHRV_1797_MONOMER, Kole_1359, Kole_1946, MetaCyc_GHRV_1997_MONOMER, Kole_0702, Kole_0703

Subsystem: Folate biosynthesis